De Novo Triacylglycerol Biosynthesis TG(20:3(8Z,11Z,14Z)/20:5(5Z,8Z,11Z,14Z,17Z)/22:2(13Z,16Z)) (SMP0035159, PW036061)

Organism: Homo sapiens
Category: Metabolite Pathway / Metabolic

Description
A triglyceride (TG, triacylglycerol, TAG, or triacylglyceride) is an ester derived from glycerol and three fatty acids. Triglycerides are the main constituents of body fat in humans and other animals, as well as vegetable fat. They are also present in the blood to enable the bidirectional transference of adipose fat and blood glucose from the liver, and are a major component of human skin oils. (Wikipedia) De novo biosynthesis of triglycerides is also known as the phosphatidic acid pathway, and it is mainly associated with the liver and adipose tissue. All membrane-localized enzymes are coloured dark green in the image. First, dihydroxyacetone phosphate (or glycerone phosphate) from glycolysis is used by the cytosolic enzyme glycerol-3-phosphate dehydrogenase [NAD(+)] to synthesize sn-glycerol 3-phosphate. Second, the mitochondrial outer membrane enzyme glycerol-3-phosphate acyltransferase esterifies an acyl-group to the sn-1 position of sn-glycerol 3-phosphate to form 1-acyl-sn-glycerol 3-phosphate (lysophosphatidic acid or LPA). The next three steps are localized to the endoplasmic reticulum membrane. The enzyme 1-acyl-sn-glycerol-3-phosphate acyltransferase converts LPA into phosphatidic acid (1,2-diacyl-sn-glycerol 3-phosphate) by esterifying an acyl-group to the sn-2 position of the glycerol backbone. Next, magnesium-dependent phosphatidate phosphatase catalyzes the conversion of phosphatidic acid into diacylglycerol. Last, the enzyme diacylglycerol O-acyltransferase synthesizes triacylglycerol from diacylglycerol and a fatty acyl-CoA.

Reactions
1. NADH + Dihydroxyacetone phosphate + Hydrogen Ion => NAD + Glycerol 3-phosphate; catalyst: Glycerol-3-phosphate dehydrogenase [NAD(+)], cytoplasmic (GPD1)
2. Dihomo-gamma-Linolenoyl-CoA + Glycerol 3-phosphate => Coenzyme A + LPA(20:3(8Z,11Z,14Z)/0:0); catalyst: Glycerol-3-phosphate acyltransferase 1, mitochondrial (GPAM)
3. Eicosapentaenoyl-CoA + LPA(20:3(8Z,11Z,14Z)/0:0) => Coenzyme A + PA(20:3(8Z,11Z,14Z)/20:5(5Z,8Z,11Z,14Z,17Z)); catalyst: 1-acyl-sn-glycerol-3-phosphate acyltransferase alpha (AGPAT1)
4. Water + PA(20:3(8Z,11Z,14Z)/20:5(5Z,8Z,11Z,14Z,17Z)) => DG(20:3(8Z,11Z,14Z)/20:5(5Z,8Z,11Z,14Z,17Z)/0:0) + Phosphate; catalyst: Phosphatidate phosphatase LPIN1 (LPIN1)
5. DG(20:3(8Z,11Z,14Z)/20:5(5Z,8Z,11Z,14Z,17Z)/0:0) + Docosadienoyl-CoA => Coenzyme A + TG(20:3(8Z,11Z,14Z)/20:5(5Z,8Z,11Z,14Z,17Z)/22:2(13Z,16Z)); catalyst: Diacylglycerol O-acyltransferase 1 (DGAT1)

Linked pathways
Glycolysis via Dihydroxyacetone phosphate

Proteins
Glycerol-3-phosphate acyltransferase 1, mitochondrial (GPAM, Q9HCL2); Glycerol-3-phosphate dehydrogenase [NAD(+)], cytoplasmic (GPD1, P21695); 1-acyl-sn-glycerol-3-phosphate acyltransferase alpha (AGPAT1, Q99943); Diacylglycerol O-acyltransferase 1 (DGAT1, O75907); Phosphatidate phosphatase LPIN1 (LPIN1, Q14693)

Metabolites
Coenzyme A; DG(20:3(8Z,11Z,14Z)/20:5(5Z,8Z,11Z,14Z,17Z)/0:0); Dihomo-gamma-Linolenoyl-CoA; Dihydroxyacetone phosphate; Docosadienoyl-CoA; Eicosapentaenoyl-CoA; Glycerol 3-phosphate; Hydrogen Ion; LPA(20:3(8Z,11Z,14Z)/0:0); NAD; NADH; PA(20:3(8Z,11Z,14Z)/20:5(5Z,8Z,11Z,14Z,17Z)); Phosphate; TG(20:3(8Z,11Z,14Z)/20:5(5Z,8Z,11Z,14Z,17Z)/22:2(13Z,16Z)); Water

References
PMID 18238778, PMID 21873652, PMID 16214399, PMID 8944226, PMID 24549054, PMID 7772607, PMID 14702039, PMID 17974005